Terpenoid backbone biosynthesis in an organism or community that the file does not name
Subsystem of MegaModel for ASV00325;seqs=72251;samples=398 from 1 members (ModelSEED/MicrobiomeNotebooks), a genome-scale metabolic model of an organism or community that the file does not name. It holds 4 reactions and 2 genes.
The model file names no subsystems; reactions are grouped by the subsystem or pathway that their identifiers have in BiGG, VMH, KEGG or MetaCyc, so a group may be only a fragment of its pathway.

1. 4-hydroxy-3-methylbut-2-enyl diphosphate reductase (NADP), reversible (DMPPS2r), EC 1.17.1.2
   1-hydroxy-2-methyl-2-(E)-butenyl 4-diphosphate + H+ + NADPH <=> Dimethylallyl diphosphate + H2O + NADP+  (cytosol)
   Genes: ADH74_RS07710

2. 1-deoxy-D-xylulose reductoisomerase, reversible (DXPRIr), EC 1.1.1.267
   1-deoxy-D-xylulose 5-phosphate + H+ + NADPH <=> 2-C-methyl-D-erythritol 4-phosphate + NADP+  (cytosol)
   Genes: ADH74_RS07345

3. isopentenyl-diphosphateNAD(P)+ oxidoreductase (IPDPS2), EC 1.17.1.2
   1-hydroxy-2-methyl-2-(E)-butenyl 4-diphosphate + H+ + NADPH => H2O + Isopentenyl diphosphate + NADP+  (cytosol)
   Genes: ADH74_RS07710

4. all-trans-Heptaprenyltransferase (HETT), EC 2.5.1.90
   all-trans-Heptaprenyl diphosphate + Isopentenyl diphosphate => all-trans-Octaprenyl diphosphate + Diphosphate  (cytosol)

Genes: ADH74_RS07710, ADH74_RS07345